One subsystem of Path2Models BMID000000141869, a genome-scale metabolic model of Desulfurococcus mucosus (strain ATCC 35584 / DSM 2162 / JCM 9187 / O7/1): 4 reactions and 2 genes.
The model assigns no subsystems; reactions are grouped by the KEGG pathway of their KEGG reaction, so a group may be only a fragment of its pathway. Arrows are two-way because the pipeline did not curate directions.

1. 3,4-Dihydroxy-L-phenylalanine carboxy-lyase, EC 4.1.1.25, 4.1.1.28
   H(+) + L-dopa zwitterion ⇌ CO(2) + dopamine  (intracellular)
   Genes: DESMU_RS01005

2. L-tyrosine carboxy-lyase (tyramine-forming), EC 4.1.1.25, 4.1.1.28
   H(+) + L-tyrosine zwitterion ⇌ CO(2) + tyramine  (intracellular)
   Genes: DESMU_RS01005

3. L-tyrosine:2-oxoglutarate aminotransferase, EC 2.6.1.1, 2.6.1.5, 2.6.1.57, 2.6.1.9
   2-oxoglutarate + L-tyrosine zwitterion ⇌ 3-(4-hydroxyphenyl)pyruvate + L-glutamate  (intracellular)
   Genes: DESMU_RS03680

4. L-Tyrosine:oxygen oxidoreductase (deaminating), EC 1.4.3.2
   H(+) + H2O + dioxygen + L-tyrosine zwitterion ⇌ H(+) + NH4(+) + 3-(4-hydroxyphenyl)pyruvate + hydrogen peroxide  (intracellular)
   Genes: DESMU_RS03680

Subsystem: Isoquinoline alkaloid biosynthesis